One subsystem of Oscillatoria-nigro-viridis (paromita98/RECONSTRUCTION-OF-GENOME-SCALE-METABOLIC-MODEL), a genome-scale metabolic model of an organism or community that the file does not name: 4 reactions and 2 genes.

reaction | equation | compartment | EC | gene rule | PMID
pyruvate:thiamin diphosphate acetaldehydetransferase (decarboxylating) | H+ + Pyruvate + TPP → CO2 + 2-Hydroxyethyl-ThPP | cytosol | 2.2.1.6, 4.1.3.18 | NC_019729_1_1106885_1108567 or NC_019729_1_151868_150264 | -
rxn00544 | TPP + Acetaldehyde ⇌ 2-Hydroxyethyl-ThPP | cytosol | 4.1.1.1 | - | -
pyruvate carboxy-lyase (acetaldehyde-forming) | H+ + Pyruvate → CO2 + Acetaldehyde | cytosol | 4.1.1.1 | - | -
4-Methyl-2-oxopentanoate decarboxylase | H+ + 4MOP → CO2 + 3-Methylbutanal | cytosol | 4.1.1.1 | - | -

Subsystem: pyruvate fermentation to acetoin III